# Flagellar assembly - Microbacterium sp. BDGP8
KEGG pathway mibd02040
Organism: Microbacterium sp. BDGP8 (Prokaryotes > Bacteria > Actinomycetota > Microbacterium)
Derived from the reference map by orthology, which does not show that the pathway is active here.
Only part of this genome's gene assignments is listed here.
Class: Cellular Processes > Cell motility

[Genes]
  flgK (P6897_15205): flagellar hook-associated protein 1 [K02396]
  P6897_15340: EscU/YscU/HrcU family type III secretion system export apparatus switch protein [K02401]
  fliD (P6897_15220): flagellar hook-associated protein 2 [K02407]
  fliE (P6897_15245): flagellar hook-basal body complex protein FliE [K02408]
  fliF (P6897_15250): flagellar M-ring protein FliF [K02409]
  fliP (P6897_15325): flagellar biosynthesis protein FliP [K02419]
